SRR9220450.asm1 (Gibbons-Lab/2021_microbiome_course_data): 4 hydroxyphenylacetate catabolism
Organism: an organism or community that the file does not name
11 reactions and 9 genes.
The model file names no subsystems; reactions are grouped by the subsystem or pathway that their identifiers have in BiGG, VMH, KEGG or MetaCyc, so a group may be only a fragment of its pathway.

1. 4 hydroxyphenylacetate 3 monooxygenase FADH2, EC 1.14.14.9
   4-Hydroxyphenylacetate + FADH2 + O2 → 3-4-Dihydroxyphenylacetate + FAD + H2O  (cytosol)
   Genes: k141_102_34

2. 3 4 dihydroxyphenylacetate 2 3 dioxygenase, EC 1.13.11.15
   3-4-Dihydroxyphenylacetate + O2 → 2-Hydroxy-5-carboxymethylmuconate-Semialdehyde + H+  (cytosol)
   Genes: k141_102_27

3. 4 carboxy 2 hydroxymuconate 6 semialdehyde dehydrogenase, EC 1.1.1.312, 1.2.1.60
   2-Hydroxy-5-carboxymethylmuconate-Semialdehyde + H2O + NAD+ → 5-Carboxymethyl-2-hydroxymuconate + 2 H+ + NADH  (cytosol)
   Genes: k141_102_26

4. 5 carboxymethyl 2 hydroxymuconate delta isomerase, EC 5.3.3.10
   5-Carboxymethyl-2-hydroxymuconate → 5-Carboxy-2-oxohept-3-enedioate  (cytosol)
   Genes: k141_102_28

5. 5 carboxy 2 oxohept 3 enedioate decarboxylation
   5-Carboxy-2-oxohept-3-enedioate + H+ → 2-Hydroxyhepta-2-4-dienedioate + CO2  (cytosol)
   Genes: k141_102_25

6. 2hh24dd hydratase
   2-Hydroxyhepta-2-4-dienedioate + H2O → 4-Hydroxy-2-ketopimelate  (cytosol)
   Genes: k141_102_29

7. 4h2kpi Lyase, EC 4.1.2.52
   4-Hydroxy-2-ketopimelate → Pyruvate + Succinic semialdehyde  (cytosol)
   Genes: k141_102_30

8. 4 hydroxyphenylacetate 3 monooxygenase FADH2, EC 1.14.14.9
   4 Hydroxyphenylacetic acid C8H8O3 + FADH2 + O2 → 3-4-Dihydroxyphenylacetate + FAD + H2O  (cytosol)
   Genes: k141_102_34

9. 3 4 dihydroxyphenylacetate 2 3 dioxygenase, EC 1.13.11.15
   3-4-Dihydroxyphenylacetate + O2 → 2-Hydroxy-5-carboxymethylmuconate-Semialdehyde + H+  (cytosol)
   Genes: k141_102_27

10. 4 hydroxyphenylacetate 3 monooxygenase nadh, EC 1.14.14.9
   4 Hydroxyphenylacetic acid C8H8O3 + H+ + NADH + O2 → 3-4-Dihydroxyphenylacetate + H2O + NAD+  (cytosol)
   Genes: k141_102_34 or k141_102_35

11. 4 hydroxyphenylacetate 3 monooxygenase nadh, EC 1.14.14.9
   4-Hydroxyphenylacetate + H+ + NADH + O2 → 3-4-Dihydroxyphenylacetate + H2O + NAD+  (cytosol)
   Genes: k141_102_34 or k141_102_35 or k141_25_17 or (k141_102_34 and k141_102_35)

Genes: k141_102_29, k141_102_27, k141_102_30, k141_102_34, k141_102_35, k141_102_26, k141_102_28, k141_25_17, k141_102_25